# Metabolic pathways - Conexibacter woesei (part 1 of 8)
KEGG pathway cwo01100
Organism: Conexibacter woesei (Prokaryotes > Bacteria > Actinomycetota > Conexibacter)
Derived from the reference map by orthology, which does not show that the pathway is active here.
Class: Pathway map

## beta-Oxidation (module M00087, complete in this genome)
(1) Palmitoyl-CoA <=> trans-Hexadec-2-enoyl-CoA. Palmitoyl-CoA + FAD <=> trans-Hexadec-2-enoyl-CoA + FADH2 (R01279, EC 1.3.8.7). Catalysed by acyl-CoA dehydrogenase: Cwoe_0199, Cwoe_0410, Cwoe_0834, Cwoe_1588, Cwoe_1659, Cwoe_2160, Cwoe_4008, Cwoe_4400, Cwoe_4575, Cwoe_5073.
(2) trans-Hexadec-2-enoyl-CoA <=> (S)-3-Hydroxyhexadecanoyl-CoA. (S)-3-Hydroxyhexadecanoyl-CoA <=> trans-Hexadec-2-enoyl-CoA + H2O (R04738, EC 4.2.1.17). Catalysed by 3-hydroxyacyl-CoA dehydrogenase / enoyl-CoA hydratase / 3-hydroxybutyryl-CoA epimerase: Cwoe_1505.
(3) (S)-3-Hydroxyhexadecanoyl-CoA <=> 3-Oxopalmitoyl-CoA. (S)-3-Hydroxyhexadecanoyl-CoA + NAD+ <=> 3-Oxopalmitoyl-CoA + NADH + H+ (R04737, EC 1.1.1.35). Catalysed by 3-hydroxyacyl-CoA dehydrogenase / enoyl-CoA hydratase / 3-hydroxybutyryl-CoA epimerase: Cwoe_1505.
(4) 3-Oxopalmitoyl-CoA <=> Tetradecanoyl-CoA + Acetyl-CoA. Tetradecanoyl-CoA + Acetyl-CoA <=> CoA + 3-Oxopalmitoyl-CoA (R03991, EC 2.3.1.16). Catalysed by acetyl-CoA acyltransferase: Cwoe_2064.
(5) Tetradecanoyl-CoA <=> trans-Tetradec-2-enoyl-CoA. Tetradecanoyl-CoA + FAD <=> trans-Tetradec-2-enoyl-CoA + FADH2 (R03990, EC 1.3.8.7). Catalysed by acyl-CoA dehydrogenase: Cwoe_0199, Cwoe_0410, Cwoe_0834, Cwoe_1588, Cwoe_1659, Cwoe_2160, Cwoe_4008, Cwoe_4400, Cwoe_4575, Cwoe_5073.
(6) trans-Tetradec-2-enoyl-CoA <=> (S)-3-Hydroxytetradecanoyl-CoA. (S)-3-Hydroxytetradecanoyl-CoA <=> trans-Tetradec-2-enoyl-CoA + H2O (R04740, EC 4.2.1.17). Catalysed by 3-hydroxyacyl-CoA dehydrogenase / enoyl-CoA hydratase / 3-hydroxybutyryl-CoA epimerase: Cwoe_1505.
(7) (S)-3-Hydroxytetradecanoyl-CoA <=> 3-Oxotetradecanoyl-CoA. (S)-3-Hydroxytetradecanoyl-CoA + NAD+ <=> 3-Oxotetradecanoyl-CoA + NADH (R04739, EC 1.1.1.35). Catalysed by 3-hydroxyacyl-CoA dehydrogenase / enoyl-CoA hydratase / 3-hydroxybutyryl-CoA epimerase: Cwoe_1505.
(8) 3-Oxotetradecanoyl-CoA <=> Lauroyl-CoA + Acetyl-CoA. Lauroyl-CoA + Acetyl-CoA <=> CoA + 3-Oxotetradecanoyl-CoA (R03858, EC 2.3.1.16). Catalysed by acetyl-CoA acyltransferase: Cwoe_2064.
(9) Lauroyl-CoA <=> 2-trans-Dodecenoyl-CoA. Lauroyl-CoA + FAD <=> 2-trans-Dodecenoyl-CoA + FADH2 (R03857, EC 1.3.8.7). Catalysed by acyl-CoA dehydrogenase: Cwoe_0199, Cwoe_0410, Cwoe_0834, Cwoe_1588, Cwoe_1659, Cwoe_2160, Cwoe_4008, Cwoe_4400, Cwoe_4575, Cwoe_5073.
(10) 2-trans-Dodecenoyl-CoA <=> (S)-3-Hydroxydodecanoyl-CoA. (S)-3-Hydroxydodecanoyl-CoA <=> 2-trans-Dodecenoyl-CoA + H2O (R04170, EC 4.2.1.17). Catalysed by 3-hydroxyacyl-CoA dehydrogenase / enoyl-CoA hydratase / 3-hydroxybutyryl-CoA epimerase: Cwoe_1505.
(11) (S)-3-Hydroxydodecanoyl-CoA <=> 3-Oxododecanoyl-CoA. (S)-3-Hydroxydodecanoyl-CoA + NAD+ <=> 3-Oxododecanoyl-CoA + NADH + H+ (R04741, EC 1.1.1.35). Catalysed by 3-hydroxyacyl-CoA dehydrogenase / enoyl-CoA hydratase / 3-hydroxybutyryl-CoA epimerase: Cwoe_1505.
(12) 3-Oxododecanoyl-CoA <=> Decanoyl-CoA + Acetyl-CoA. Decanoyl-CoA + Acetyl-CoA <=> CoA + 3-Oxododecanoyl-CoA (R04742, EC 2.3.1.16). Catalysed by acetyl-CoA acyltransferase: Cwoe_2064.
(13) Decanoyl-CoA <=> trans-Dec-2-enoyl-CoA. Decanoyl-CoA + FAD <=> trans-Dec-2-enoyl-CoA + FADH2 (R04754, EC 1.3.8.7). Catalysed by acyl-CoA dehydrogenase: Cwoe_0199, Cwoe_0410, Cwoe_0834, Cwoe_1588, Cwoe_1659, Cwoe_2160, Cwoe_4008, Cwoe_4400, Cwoe_4575, Cwoe_5073.
(14) trans-Dec-2-enoyl-CoA <=> (S)-Hydroxydecanoyl-CoA. (S)-Hydroxydecanoyl-CoA <=> trans-Dec-2-enoyl-CoA + H2O (R04744, EC 4.2.1.17). Catalysed by 3-hydroxyacyl-CoA dehydrogenase / enoyl-CoA hydratase / 3-hydroxybutyryl-CoA epimerase: Cwoe_1505.
(15) (S)-Hydroxydecanoyl-CoA <=> 3-Oxodecanoyl-CoA. Reaction R04743. No gene is listed for this step.
(16) 3-Oxodecanoyl-CoA <=> Octanoyl-CoA + Acetyl-CoA. Octanoyl-CoA + Acetyl-CoA <=> CoA + 3-Oxodecanoyl-CoA (R03778, EC 2.3.1.16). Catalysed by acetyl-CoA acyltransferase: Cwoe_2064.
(17) Octanoyl-CoA <=> trans-Oct-2-enoyl-CoA. Octanoyl-CoA + FAD <=> trans-Oct-2-enoyl-CoA + FADH2 (R03777, EC 1.3.8.7). Catalysed by acyl-CoA dehydrogenase: Cwoe_0199, Cwoe_0410, Cwoe_0834, Cwoe_1588, Cwoe_1659, Cwoe_2160, Cwoe_4008, Cwoe_4400, Cwoe_4575, Cwoe_5073.
(18) trans-Oct-2-enoyl-CoA <=> (S)-3-Hydroxyoctanoyl-CoA. (S)-3-Hydroxyoctanoyl-CoA <=> trans-Oct-2-enoyl-CoA + H2O (R04746, EC 4.2.1.17). Catalysed by 3-hydroxyacyl-CoA dehydrogenase / enoyl-CoA hydratase / 3-hydroxybutyryl-CoA epimerase: Cwoe_1505.
(19) (S)-3-Hydroxyoctanoyl-CoA <=> 3-Oxooctanoyl-CoA. (S)-3-Hydroxyoctanoyl-CoA + NAD+ <=> 3-Oxooctanoyl-CoA + NADH + H+ (R04745, EC 1.1.1.35). Catalysed by 3-hydroxyacyl-CoA dehydrogenase / enoyl-CoA hydratase / 3-hydroxybutyryl-CoA epimerase: Cwoe_1505.
(20) 3-Oxooctanoyl-CoA <=> Hexanoyl-CoA + Acetyl-CoA. Hexanoyl-CoA + Acetyl-CoA <=> CoA + 3-Oxooctanoyl-CoA (R04747, EC 2.3.1.16). Catalysed by acetyl-CoA acyltransferase: Cwoe_2064.
(21) Hexanoyl-CoA <=> trans-Hex-2-enoyl-CoA. Hexanoyl-CoA + FAD <=> trans-Hex-2-enoyl-CoA + FADH2 (R04751, EC 1.3.8.7). Catalysed by acyl-CoA dehydrogenase: Cwoe_0199, Cwoe_0410, Cwoe_0834, Cwoe_1588, Cwoe_1659, Cwoe_2160, Cwoe_4008, Cwoe_4400, Cwoe_4575, Cwoe_5073.
(22) trans-Hex-2-enoyl-CoA <=> (S)-Hydroxyhexanoyl-CoA. (S)-Hydroxyhexanoyl-CoA <=> trans-Hex-2-enoyl-CoA + H2O (R04749, EC 4.2.1.17). Catalysed by 3-hydroxyacyl-CoA dehydrogenase / enoyl-CoA hydratase / 3-hydroxybutyryl-CoA epimerase: Cwoe_1505.
(23) (S)-Hydroxyhexanoyl-CoA <=> 3-Oxohexanoyl-CoA. (S)-Hydroxyhexanoyl-CoA + NAD+ <=> 3-Oxohexanoyl-CoA + NADH + H+ (R04748, EC 1.1.1.35). Catalysed by 3-hydroxyacyl-CoA dehydrogenase / enoyl-CoA hydratase / 3-hydroxybutyryl-CoA epimerase: Cwoe_1505.
(24) 3-Oxohexanoyl-CoA <=> Butanoyl-CoA + Acetyl-CoA. Acetyl-CoA + Butanoyl-CoA <=> CoA + 3-Oxohexanoyl-CoA (R01177, EC 2.3.1.16, 2.3.1.9). Catalysed by acetyl-CoA C-acetyltransferase: Cwoe_0195, Cwoe_0305, Cwoe_1504, Cwoe_2056, Cwoe_2347, Cwoe_2359, Cwoe_4001, Cwoe_4643, Cwoe_4698; acetyl-CoA acyltransferase: Cwoe_2064.
(25) Butanoyl-CoA <=> Crotonoyl-CoA. Butanoyl-CoA + FAD <=> FADH2 + Crotonoyl-CoA (R01175, EC 1.3.8.7). Catalysed by acyl-CoA dehydrogenase: Cwoe_0199, Cwoe_0410, Cwoe_0834, Cwoe_1588, Cwoe_1659, Cwoe_2160, Cwoe_4008, Cwoe_4400, Cwoe_4575, Cwoe_5073.
(26) Crotonoyl-CoA <=> (S)-3-Hydroxybutanoyl-CoA. (S)-3-Hydroxybutanoyl-CoA <=> Crotonoyl-CoA + H2O (R03026, EC 4.2.1.150, 4.2.1.17). Catalysed by short-chain-enoyl-CoA hydratase: Cwoe_2337; 3-hydroxyacyl-CoA dehydrogenase / enoyl-CoA hydratase / 3-hydroxybutyryl-CoA epimerase: Cwoe_1505.
(27) (S)-3-Hydroxybutanoyl-CoA <=> Acetoacetyl-CoA. (S)-3-Hydroxybutanoyl-CoA + NAD+ <=> Acetoacetyl-CoA + NADH + H+ (R01975, EC 1.1.1.35). Catalysed by 3-hydroxyacyl-CoA dehydrogenase / enoyl-CoA hydratase / 3-hydroxybutyryl-CoA epimerase: Cwoe_1505.
(28) Acetoacetyl-CoA <=> Acetyl-CoA. 2 Acetyl-CoA <=> CoA + Acetoacetyl-CoA (R00238, EC 2.3.1.16, 2.3.1.9). Catalysed by acetyl-CoA C-acetyltransferase: Cwoe_0195, Cwoe_0305, Cwoe_1504, Cwoe_2056, Cwoe_2347, Cwoe_2359, Cwoe_4001, Cwoe_4643, Cwoe_4698; acetyl-CoA acyltransferase: Cwoe_2064.

## Citrate cycle (TCA cycle, Krebs cycle) (module M00009, complete in this genome)
(1) Acetyl-CoA + Oxaloacetate <=> Citrate. Citrate + CoA <=> Acetyl-CoA + H2O + Oxaloacetate (R00351, EC 2.3.3.1). Catalysed by citrate synthase: Cwoe_1088, Cwoe_5814.
(2) Citrate <=> Isocitrate. Citrate <=> cis-Aconitate + H2O (R01325, EC 4.2.1.3). Catalysed by aconitate hydratase: Cwoe_0997. Then: Isocitrate <=> cis-Aconitate + H2O (R01900, EC 4.2.1.3). Catalysed by aconitate hydratase: Cwoe_0997. Alternatively: Citrate <=> Isocitrate (R01324, EC 4.2.1.3). Catalysed by aconitate hydratase: Cwoe_0997.
(3) Isocitrate <=> 2-Oxoglutarate. Isocitrate + NADP+ <=> Oxalosuccinate + NADPH + H+ (R01899, EC 1.1.1.42). Catalysed by isocitrate dehydrogenase: Cwoe_0911. Then: Oxalosuccinate <=> 2-Oxoglutarate + CO2 (R00268, EC 1.1.1.42). Catalysed by isocitrate dehydrogenase: Cwoe_0911. Alternatively: Isocitrate + NADP+ <=> 2-Oxoglutarate + CO2 + NADPH + H+ (R00267, EC 1.1.1.42). Catalysed by isocitrate dehydrogenase: Cwoe_0911.
(4) 2-Oxoglutarate + Enzyme N6-(lipoyl)lysine => [Dihydrolipoyllysine-residue succinyltransferase] S-succinyldihydrolipoyllysine. Reaction R00621 then R03316 or R01700. No gene is listed for this step.
(5) [Dihydrolipoyllysine-residue succinyltransferase] S-succinyldihydrolipoyllysine => Succinyl-CoA + Enzyme N6-(dihydrolipoyl)lysine. Reaction R02570. No gene is listed for this step.
(6) Enzyme N6-(dihydrolipoyl)lysine <=> Enzyme N6-(lipoyl)lysine. Enzyme N6-(dihydrolipoyl)lysine + NAD+ <=> Enzyme N6-(lipoyl)lysine + NADH + H+ (R07618, EC 1.8.1.4). Catalysed by dihydrolipoyl dehydrogenase: Cwoe_0768, Cwoe_4396.
* Alternative to steps 4-5: 2-Oxoglutarate <=> Succinyl-CoA. 2 Reduced ferredoxin + Succinyl-CoA + CO2 + 2 H+ <=> 2 Oxidized ferredoxin + 2-Oxoglutarate + CoA (R01197, EC 1.2.7.11, 1.2.7.3). Catalysed by 2-oxoglutarate/2-oxoacid ferredoxin oxidoreductase subunit alpha: Cwoe_4712; 2-oxoglutarate/2-oxoacid ferredoxin oxidoreductase subunit beta: Cwoe_4711.
(7) Succinyl-CoA <=> Succinate. ATP + Succinate + CoA <=> ADP + Orthophosphate + Succinyl-CoA (R00405, EC 6.2.1.5). Catalysed by succinyl-CoA synthetase alpha subunit: Cwoe_4215, Cwoe_5544; succinyl-CoA synthetase beta subunit: Cwoe_5543.
(8) Succinate <=> Fumarate. Quinone + Succinate <=> Hydroquinone + Fumarate (R02164, EC 1.3.5.1). Catalysed by succinate dehydrogenase flavoprotein subunit: Cwoe_5261, Cwoe_5284; succinate dehydrogenase iron-sulfur subunit: Cwoe_5260, Cwoe_5285; succinate dehydrogenase cytochrome b subunit: Cwoe_5262, Cwoe_5286.
(9) Fumarate <=> (S)-Malate. (S)-Malate <=> Fumarate + H2O (R01082, EC 4.2.1.2). Catalysed by fumarate hydratase, class II: Cwoe_5854.
(10) (S)-Malate <=> Oxaloacetate. (S)-Malate + NAD+ <=> Oxaloacetate + NADH + H+ (R00342, EC 1.1.1.37). Catalysed by malate dehydrogenase: Cwoe_5280.

## Pentose phosphate pathway (Pentose phosphate cycle) (module M00004, complete in this genome)
(1) beta-D-Glucose 6-phosphate <=> D-Glucono-1,5-lactone 6-phosphate. beta-D-Glucose 6-phosphate + NADP+ <=> D-Glucono-1,5-lactone 6-phosphate + NADPH + H+ (R02736, EC 1.1.1.363, 1.1.1.49). Catalysed by glucose-6-phosphate 1-dehydrogenase: Cwoe_1220, Cwoe_2510, Cwoe_4949. Alternatively: beta-D-Glucose 6-phosphate + NAD+ <=> D-Glucono-1,5-lactone 6-phosphate + NADH + H+ (R10907, EC 1.1.1.363). Catalysed by glucose-6-phosphate 1-dehydrogenase: Cwoe_1220, Cwoe_2510, Cwoe_4949.
(2) D-Glucono-1,5-lactone 6-phosphate <=> 6-Phospho-D-gluconate. D-Glucono-1,5-lactone 6-phosphate + H2O <=> 6-Phospho-D-gluconate (R02035, EC 3.1.1.31). Catalysed by 6-phosphogluconolactonase: Cwoe_4692.
(3) 6-Phospho-D-gluconate <=> D-Ribulose 5-phosphate. 6-Phospho-D-gluconate + NADP+ <=> D-Ribulose 5-phosphate + CO2 + NADPH + H+ (R01528, EC 1.1.1.44). Catalysed by 6-phosphogluconate dehydrogenase: Cwoe_2511, Cwoe_4301. Alternatively: 6-Phospho-D-gluconate + NAD+ <=> D-Ribulose 5-phosphate + CO2 + NADH + H+ (R10221, EC 1.1.1.343). Catalysed by 6-phosphogluconate dehydrogenase: Cwoe_2511, Cwoe_4301.
(4) D-Ribulose 5-phosphate <=> D-Xylulose 5-phosphate (R01529, EC 5.1.3.1). Catalysed by ribulose-phosphate 3-epimerase: Cwoe_3720.
(5) From the product of step 3: D-Ribulose 5-phosphate <=> D-Ribose 5-phosphate. D-Ribose 5-phosphate <=> D-Ribulose 5-phosphate (R01056, EC 5.3.1.6). Catalysed by ribose 5-phosphate isomerase B: Cwoe_0621, Cwoe_3169, Cwoe_4630, Cwoe_4690.
(6) D-Ribose 5-phosphate + D-Xylulose 5-phosphate <=> Sedoheptulose 7-phosphate + D-Glyceraldehyde 3-phosphate. Sedoheptulose 7-phosphate + D-Glyceraldehyde 3-phosphate <=> D-Ribose 5-phosphate + D-Xylulose 5-phosphate (R01641, EC 2.2.1.1). Catalysed by transketolase: Cwoe_0103.
(7) Sedoheptulose 7-phosphate + D-Glyceraldehyde 3-phosphate <=> D-Erythrose 4-phosphate + D-Fructose 6-phosphate (R08575, EC 2.2.1.2). Catalysed by transaldolase: Cwoe_3795, Cwoe_5472; transaldolase / glucose-6-phosphate isomerase: Cwoe_4691.
(8) D-Erythrose 4-phosphate + D-Xylulose 5-phosphate <=> D-Fructose 6-phosphate + D-Glyceraldehyde 3-phosphate. D-Fructose 6-phosphate + D-Glyceraldehyde 3-phosphate <=> D-Erythrose 4-phosphate + D-Xylulose 5-phosphate (R01067, EC 2.2.1.1). Catalysed by transketolase: Cwoe_0103.
(9) D-Fructose 6-phosphate <=> alpha-D-Glucose 6-phosphate. alpha-D-Glucose 6-phosphate <=> D-Fructose 6-phosphate (R13199, EC 5.3.1.9). Catalysed by transaldolase / glucose-6-phosphate isomerase: Cwoe_4691; glucose/mannose-6-phosphate isomerase: Cwoe_4612.
(10) alpha-D-Glucose 6-phosphate <=> beta-D-Glucose 6-phosphate (R02739, EC 5.3.1.9). Catalysed by transaldolase / glucose-6-phosphate isomerase: Cwoe_4691; glucose/mannose-6-phosphate isomerase: Cwoe_4612.

## Valine/isoleucine biosynthesis, pyruvate => valine / 2-oxobutanoate => isoleucine (module M00019, complete in this genome)
(1) Pyruvate <=> (S)-2-Acetolactate. (S)-2-Acetolactate + CO2 <=> 2 Pyruvate (R00226, EC 2.2.1.6). Catalysed by acetolactate synthase I/II/III large subunit: Cwoe_2248, Cwoe_2671, Cwoe_3352, Cwoe_3580, Cwoe_4046, Cwoe_5857; acetolactate synthase I/III small subunit: Cwoe_3579.
(2) (S)-2-Acetolactate <=> 3-Hydroxy-3-methyl-2-oxobutanoic acid (R05071, EC 1.1.1.86). Catalysed by ketol-acid reductoisomerase: Cwoe_3563.
(3) 3-Hydroxy-3-methyl-2-oxobutanoic acid => (R)-2,3-Dihydroxy-3-methylbutanoate. (R)-2,3-Dihydroxy-3-methylbutanoate + NADP+ <=> 3-Hydroxy-3-methyl-2-oxobutanoic acid + NADPH + H+ (R04440, EC 1.1.1.86). Catalysed by ketol-acid reductoisomerase: Cwoe_3563.
* Alternative to steps 2-3: (S)-2-Acetolactate => (R)-2,3-Dihydroxy-3-methylbutanoate. (R)-2,3-Dihydroxy-3-methylbutanoate + NADP+ <=> (S)-2-Acetolactate + NADPH + H+ (R04439, EC 1.1.1.86). Catalysed by ketol-acid reductoisomerase: Cwoe_3563.
(4) (R)-2,3-Dihydroxy-3-methylbutanoate <=> 3-Methyl-2-oxobutanoic acid. (R)-2,3-Dihydroxy-3-methylbutanoate <=> 3-Methyl-2-oxobutanoic acid + H2O (R04441, EC 4.2.1.9). Catalysed by dihydroxy-acid dehydratase: Cwoe_0419, Cwoe_3669.
(5) 3-Methyl-2-oxobutanoic acid <=> L-Valine. L-Valine + 2-Oxoglutarate <=> 3-Methyl-2-oxobutanoic acid + L-Glutamate (R01214, EC 2.6.1.42). Catalysed by branched-chain amino acid aminotransferase: Cwoe_0188, Cwoe_1218, Cwoe_3547, Cwoe_5918.
(6) New starting compound: 2-Oxobutanoate <=> (S)-2-Aceto-2-hydroxybutanoate. Pyruvate + 2-Oxobutanoate <=> (S)-2-Aceto-2-hydroxybutanoate + CO2 (R08648, EC 2.2.1.6). Catalysed by acetolactate synthase I/II/III large subunit: Cwoe_2248, Cwoe_2671, Cwoe_3352, Cwoe_3580, Cwoe_4046, Cwoe_5857; acetolactate synthase I/III small subunit: Cwoe_3579.
(7) (S)-2-Aceto-2-hydroxybutanoate <=> (R)-3-Hydroxy-3-methyl-2-oxopentanoate (R05069, EC 1.1.1.86). Catalysed by ketol-acid reductoisomerase: Cwoe_3563.
(8) (R)-3-Hydroxy-3-methyl-2-oxopentanoate => (R)-2,3-Dihydroxy-3-methylpentanoate. (R)-2,3-Dihydroxy-3-methylpentanoate + NADP+ <=> (R)-3-Hydroxy-3-methyl-2-oxopentanoate + NADPH + H+ (R05068, EC 1.1.1.86). Catalysed by ketol-acid reductoisomerase: Cwoe_3563.
(9) (R)-2,3-Dihydroxy-3-methylpentanoate <=> (S)-3-Methyl-2-oxopentanoic acid. (R)-2,3-Dihydroxy-3-methylpentanoate <=> (S)-3-Methyl-2-oxopentanoic acid + H2O (R05070, EC 4.2.1.9). Catalysed by dihydroxy-acid dehydratase: Cwoe_0419, Cwoe_3669.
(10) (S)-3-Methyl-2-oxopentanoic acid <=> L-Isoleucine. L-Isoleucine + 2-Oxoglutarate <=> (S)-3-Methyl-2-oxopentanoic acid + L-Glutamate (R02199, EC 2.6.1.42). Catalysed by branched-chain amino acid aminotransferase: Cwoe_0188, Cwoe_1218, Cwoe_3547, Cwoe_5918.

## Histidine biosynthesis, PRPP => histidine (module M00026, complete in this genome)
(1) 5-Phospho-alpha-D-ribose 1-diphosphate <=> 1-(5-Phospho-D-ribosyl)-ATP. 1-(5-Phospho-D-ribosyl)-ATP + Diphosphate <=> ATP + 5-Phospho-alpha-D-ribose 1-diphosphate (R01071, EC 2.4.2.17). Catalysed by ATP phosphoribosyltransferase: Cwoe_3532; ATP phosphoribosyltransferase regulatory subunit: Cwoe_3533.
(2) 1-(5-Phospho-D-ribosyl)-ATP <=> Phosphoribosyl-AMP. 1-(5-Phospho-D-ribosyl)-ATP + H2O <=> Phosphoribosyl-AMP + Diphosphate (R04035, EC 3.6.1.31). Catalysed by phosphoribosyl-AMP cyclohydrolase / phosphoribosyl-ATP pyrophosphohydrolase: Cwoe_2852.
(3) Phosphoribosyl-AMP <=> 5-(5-Phospho-D-ribosylaminoformimino)-1-(5-phosphoribosyl)-imidazole-4-carboxamide. Phosphoribosyl-AMP + H2O <=> 5-(5-Phospho-D-ribosylaminoformimino)-1-(5-phosphoribosyl)-imidazole-4-carboxamide (R04037, EC 3.5.4.19). Catalysed by phosphoribosyl-AMP cyclohydrolase / phosphoribosyl-ATP pyrophosphohydrolase: Cwoe_2852.
(4) 5-(5-Phospho-D-ribosylaminoformimino)-1-(5-phosphoribosyl)-imidazole-4-carboxamide <=> N-(5'-Phospho-D-1'-ribulosylformimino)-5-amino-1-(5''-phospho-D-ribosyl)-4-imidazolecarboxamide (R04640, EC 5.3.1.16). Catalysed by phosphoribosyl isomerase A: Cwoe_3528.
(5) N-(5'-Phospho-D-1'-ribulosylformimino)-5-amino-1-(5''-phospho-D-ribosyl)-4-imidazolecarboxamide <=> D-erythro-1-(Imidazol-4-yl)glycerol 3-phosphate. N-(5'-Phospho-D-1'-ribulosylformimino)-5-amino-1-(5''-phospho-D-ribosyl)-4-imidazolecarboxamide + L-Glutamine <=> D-erythro-1-(Imidazol-4-yl)glycerol 3-phosphate + 1-(5'-Phosphoribosyl)-5-amino-4-imidazolecarboxamide + L-Glutamate (R04558, EC 4.3.2.10). Catalysed by imidazole glycerol-phosphate synthase subunit HisF: Cwoe_3527; imidazole glycerol-phosphate synthase subunit HisH: Cwoe_3529.
(6) D-erythro-1-(Imidazol-4-yl)glycerol 3-phosphate <=> 3-(Imidazol-4-yl)-2-oxopropyl phosphate. D-erythro-1-(Imidazol-4-yl)glycerol 3-phosphate <=> 3-(Imidazol-4-yl)-2-oxopropyl phosphate + H2O (R03457, EC 4.2.1.19). Catalysed by imidazoleglycerol-phosphate dehydratase: Cwoe_3530.
(7) 3-(Imidazol-4-yl)-2-oxopropyl phosphate <=> L-Histidinol phosphate. L-Histidinol phosphate + 2-Oxoglutarate <=> 3-(Imidazol-4-yl)-2-oxopropyl phosphate + L-Glutamate (R03243, EC 2.6.1.9). Catalysed by histidinol-phosphate aminotransferase: Cwoe_1386, Cwoe_3739.
(8) L-Histidinol phosphate <=> L-Histidinol. L-Histidinol phosphate + H2O <=> L-Histidinol + Orthophosphate (R03013, EC 3.1.3.15). Catalysed by histidinol-phosphatase (PHP family): Cwoe_1689, Cwoe_4457.
(9) L-Histidinol <=> L-Histidinal. L-Histidinol + NAD+ <=> L-Histidinal + NADH + H+ (R03012, EC 1.1.1.23). Catalysed by histidinol dehydrogenase: Cwoe_3531.
(10) L-Histidinal <=> L-Histidine. L-Histidinal + H2O + NAD+ <=> L-Histidine + NADH + H+ (R01163, EC 1.1.1.23). Catalysed by histidinol dehydrogenase: Cwoe_3531.

## Glycolysis (Embden-Meyerhof pathway), glucose => pyruvate (module M00001, complete in this genome)
(1) alpha-D-Glucose <=> alpha-D-Glucose 6-phosphate. ATP + alpha-D-Glucose <=> ADP + alpha-D-Glucose 6-phosphate (R01786, EC 2.7.1.2). Catalysed by glucokinase: Cwoe_3307, Cwoe_5264, Cwoe_5641.
(2) alpha-D-Glucose 6-phosphate <=> D-Fructose 6-phosphate. Reaction R13199 (Cwoe_4691, Cwoe_4612), as in step 9 of module M00004.
(3) D-Fructose 6-phosphate <=> D-Fructose 1,6-bisphosphate. ATP + D-Fructose 6-phosphate <=> ADP + D-Fructose 1,6-bisphosphate (R00756, EC 2.7.1.11). Catalysed by ATP-dependent phosphofructokinase / diphosphate-dependent phosphofructokinase: Cwoe_2862.
(4) D-Fructose 1,6-bisphosphate <=> Glycerone phosphate + D-Glyceraldehyde 3-phosphate (R01068, EC 4.1.2.13). Catalysed by fructose-bisphosphate aldolase, class I: Cwoe_0362.
(5) Glycerone phosphate <=> D-Glyceraldehyde 3-phosphate. D-Glyceraldehyde 3-phosphate <=> Glycerone phosphate (R01015, EC 5.3.1.1). Catalysed by triosephosphate isomerase (TIM): Cwoe_4528.
(6) D-Glyceraldehyde 3-phosphate <=> 3-Phospho-D-glyceroyl phosphate. D-Glyceraldehyde 3-phosphate + Orthophosphate + NAD+ <=> 3-Phospho-D-glyceroyl phosphate + NADH + H+ (R01061, EC 1.2.1.12). Catalysed by glyceraldehyde 3-phosphate dehydrogenase (phosphorylating): Cwoe_4530.
(7) 3-Phospho-D-glyceroyl phosphate <=> 3-Phospho-D-glycerate. ATP + 3-Phospho-D-glycerate <=> ADP + 3-Phospho-D-glyceroyl phosphate (R01512, EC 2.7.2.3). Catalysed by phosphoglycerate kinase: Cwoe_4529.
(8) 3-Phospho-D-glycerate <=> 2-Phospho-D-glycerate. 2-Phospho-D-glycerate <=> 3-Phospho-D-glycerate (R01518, EC 5.4.2.12). Catalysed by 2,3-bisphosphoglycerate-independent phosphoglycerate mutase: Cwoe_4527.
(9) 2-Phospho-D-glycerate <=> Phosphoenolpyruvate. 2-Phospho-D-glycerate <=> Phosphoenolpyruvate + H2O (R00658, EC 4.2.1.11). Catalysed by enolase 1/2/3: Cwoe_2097, Cwoe_2755, Cwoe_5238.
(10) Phosphoenolpyruvate <=> Pyruvate. ATP + Pyruvate <=> ADP + Phosphoenolpyruvate (R00200, EC 2.7.1.40). Catalysed by pyruvate kinase: Cwoe_1054.

## Gluconeogenesis, oxaloacetate => fructose-6P (module M00003, complete in this genome)
(1) Oxaloacetate <=> Phosphoenolpyruvate. GTP + Oxaloacetate <=> GDP + Phosphoenolpyruvate + CO2 (R00431, EC 4.1.1.32). Catalysed by phosphoenolpyruvate carboxykinase (GTP): Cwoe_4211. Alternatively: ITP + Oxaloacetate <=> IDP + Phosphoenolpyruvate + CO2 (R00726, EC 4.1.1.32). Catalysed by phosphoenolpyruvate carboxykinase (GTP): Cwoe_4211.
(2) Phosphoenolpyruvate <=> 2-Phospho-D-glycerate. Reaction R00658 (Cwoe_2097, Cwoe_2755, Cwoe_5238), as in step 9 of module M00001.
(3) 2-Phospho-D-glycerate <=> 3-Phospho-D-glycerate. Reaction R01518 (Cwoe_4527), as in step 8 of module M00001.
(4) 3-Phospho-D-glycerate <=> 3-Phospho-D-glyceroyl phosphate. Reaction R01512 (Cwoe_4529), as in step 7 of module M00001.
(5) 3-Phospho-D-glyceroyl phosphate <=> D-Glyceraldehyde 3-phosphate. Reaction R01061 (Cwoe_4530), as in step 6 of module M00001.
(6) D-Glyceraldehyde 3-phosphate <=> Glycerone phosphate. Reaction R01015 (Cwoe_4528), as in step 5 of module M00001.
(7) Glycerone phosphate + D-Glyceraldehyde 3-phosphate <=> D-Fructose 1,6-bisphosphate. Reaction R01068 (Cwoe_0362), as in step 4 of module M00001.
(8) D-Fructose 1,6-bisphosphate <=> D-Fructose 6-phosphate. D-Fructose 1,6-bisphosphate + H2O <=> D-Fructose 6-phosphate + Orthophosphate (R00762, EC 3.1.3.11). Catalysed by fructose-1,6-bisphosphatase II: Cwoe_4688.

## Lysine biosynthesis, DAP aminotransferase pathway, aspartate => lysine (module M00527, complete in this genome)
(1) L-Aspartate <=> 4-Phospho-L-aspartate. ATP + L-Aspartate <=> ADP + 4-Phospho-L-aspartate (R00480, EC 2.7.2.4). Catalysed by aspartate kinase: Cwoe_5290.
(2) 4-Phospho-L-aspartate <=> L-Aspartate 4-semialdehyde. L-Aspartate 4-semialdehyde + Orthophosphate + NADP+ <=> 4-Phospho-L-aspartate + NADPH + H+ (R02291, EC 1.2.1.11). Catalysed by aspartate-semialdehyde dehydrogenase: Cwoe_5289.
(3) L-Aspartate 4-semialdehyde <=> (2S,4S)-4-Hydroxy-2,3,4,5-tetrahydrodipicolinate. L-Aspartate 4-semialdehyde + Pyruvate <=> (2S,4S)-4-Hydroxy-2,3,4,5-tetrahydrodipicolinate + H2O (R10147, EC 4.3.3.7). Catalysed by 4-hydroxy-tetrahydrodipicolinate synthase: Cwoe_1194, Cwoe_1536, Cwoe_2942, Cwoe_3237.
(4) (2S,4S)-4-Hydroxy-2,3,4,5-tetrahydrodipicolinate <=> 2,3,4,5-Tetrahydrodipicolinate. 2,3,4,5-Tetrahydrodipicolinate + NAD+ + H2O <=> (2S,4S)-4-Hydroxy-2,3,4,5-tetrahydrodipicolinate + NADH + H+ (R04198, EC 1.17.1.8). Catalysed by 4-hydroxy-tetrahydrodipicolinate reductase: Cwoe_3234. Alternatively: 2,3,4,5-Tetrahydrodipicolinate + NADP+ + H2O <=> (2S,4S)-4-Hydroxy-2,3,4,5-tetrahydrodipicolinate + NADPH + H+ (R04199, EC 1.17.1.8). Catalysed by 4-hydroxy-tetrahydrodipicolinate reductase: Cwoe_3234.
(5) 2,3,4,5-Tetrahydrodipicolinate <=> LL-2,6-Diaminoheptanedioate. LL-2,6-Diaminoheptanedioate + 2-Oxoglutarate <=> 2,3,4,5-Tetrahydrodipicolinate + L-Glutamate + H2O (R07613, EC 2.6.1.83). Catalysed by LL-diaminopimelate aminotransferase: Cwoe_3257.
(6) LL-2,6-Diaminoheptanedioate <=> meso-2,6-Diaminoheptanedioate (R02735, EC 5.1.1.7). Catalysed by diaminopimelate epimerase: Cwoe_3256.
(7) meso-2,6-Diaminoheptanedioate <=> L-Lysine. meso-2,6-Diaminoheptanedioate <=> L-Lysine + CO2 (R00451, EC 4.1.1.20). Catalysed by diaminopimelate decarboxylase: Cwoe_1791, Cwoe_2179.

## Deoxyribonucleotide biosynthesis, ADP/GDP/CDP/UDP => dATP/dGTP/dCTP/dUTP (module M00053, complete in this genome)
(1) ADP <=> dADP. dADP + Thioredoxin disulfide + H2O <=> Thioredoxin + ADP (R02017, EC 1.17.4.1). Catalysed by ribonucleoside-diphosphate reductase alpha chain: Cwoe_1716, Cwoe_5426; ribonucleoside-diphosphate reductase beta chain: Cwoe_1715, Cwoe_5222, Cwoe_5269.
(2) dADP <=> dATP. ATP + dADP <=> ADP + dATP (R01137, EC 2.7.4.6). Catalysed by nucleoside-diphosphate kinase: Cwoe_2656.
(3) New starting compound: GDP <=> dGDP. dGDP + Thioredoxin disulfide + H2O <=> GDP + Thioredoxin (R02019, EC 1.17.4.1). Catalysed by ribonucleoside-diphosphate reductase alpha chain: Cwoe_1716, Cwoe_5426; ribonucleoside-diphosphate reductase beta chain: Cwoe_1715, Cwoe_5222, Cwoe_5269.
(4) dGDP <=> dGTP. ATP + dGDP <=> ADP + dGTP (R01857, EC 2.7.4.6). Catalysed by nucleoside-diphosphate kinase: Cwoe_2656.
(5) New starting compound: CDP <=> dCDP. dCDP + Thioredoxin disulfide + H2O <=> Thioredoxin + CDP (R02024, EC 1.17.4.1). Catalysed by ribonucleoside-diphosphate reductase alpha chain: Cwoe_1716, Cwoe_5426; ribonucleoside-diphosphate reductase beta chain: Cwoe_1715, Cwoe_5222, Cwoe_5269.
(6) dCDP <=> dCTP. ATP + dCDP <=> ADP + dCTP (R02326, EC 2.7.4.6). Catalysed by nucleoside-diphosphate kinase: Cwoe_2656.
(7) New starting compound: UDP <=> dUDP. dUDP + Thioredoxin disulfide + H2O <=> Thioredoxin + UDP (R02018, EC 1.17.4.1). Catalysed by ribonucleoside-diphosphate reductase alpha chain: Cwoe_1716, Cwoe_5426; ribonucleoside-diphosphate reductase beta chain: Cwoe_1715, Cwoe_5222, Cwoe_5269.
(8) dUDP <=> dUTP. ATP + dUDP <=> ADP + dUTP (R02331, EC 2.7.4.6). Catalysed by nucleoside-diphosphate kinase: Cwoe_2656.

## UDP-MurNAc biosynthesis, Fru-6P => UDP-MurNAc (module M00995, complete in this genome)
(1) D-Fructose 6-phosphate <=> D-Glucosamine 6-phosphate. L-Glutamine + D-Fructose 6-phosphate <=> L-Glutamate + D-Glucosamine 6-phosphate (R00768, EC 2.6.1.16). Catalysed by glutamine---fructose-6-phosphate transaminase (isomerizing): Cwoe_1377, Cwoe_1884, Cwoe_2523, Cwoe_4998, Cwoe_5437, Cwoe_5640.
(2) D-Glucosamine 6-phosphate <=> alpha-D-Glucosamine 1-phosphate. alpha-D-Glucosamine 1-phosphate <=> D-Glucosamine 6-phosphate (R02060, EC 5.4.2.10). Catalysed by phosphoglucosamine mutase: Cwoe_1883.
(3) alpha-D-Glucosamine 1-phosphate <=> N-Acetyl-alpha-D-glucosamine 1-phosphate. Acetyl-CoA + alpha-D-Glucosamine 1-phosphate <=> CoA + N-Acetyl-alpha-D-glucosamine 1-phosphate (R05332, EC 2.3.1.157). Catalysed by bifunctional UDP-N-acetylglucosamine pyrophosphorylase / glucosamine-1-phosphate N-acetyltransferase: Cwoe_5251.
(4) N-Acetyl-alpha-D-glucosamine 1-phosphate <=> UDP-N-acetyl-alpha-D-glucosamine. UTP + N-Acetyl-alpha-D-glucosamine 1-phosphate <=> Diphosphate + UDP-N-acetyl-alpha-D-glucosamine (R00416, EC 2.7.7.23). Catalysed by bifunctional UDP-N-acetylglucosamine pyrophosphorylase / glucosamine-1-phosphate N-acetyltransferase: Cwoe_5251.
(5) UDP-N-acetyl-alpha-D-glucosamine <=> UDP-N-acetyl-3-(1-carboxyvinyl)-D-glucosamine. Phosphoenolpyruvate + UDP-N-acetyl-alpha-D-glucosamine <=> UDP-N-acetyl-3-(1-carboxyvinyl)-D-glucosamine + Orthophosphate (R00660, EC 2.5.1.7). Catalysed by UDP-N-acetylglucosamine 1-carboxyvinyltransferase: Cwoe_3534.
(6) UDP-N-acetyl-3-(1-carboxyvinyl)-D-glucosamine <=> UDP-N-acetylmuramate. UDP-N-acetylmuramate + NAD+ <=> UDP-N-acetyl-3-(1-carboxyvinyl)-D-glucosamine + NADH + H+ (R03191, EC 1.3.1.98). Catalysed by UDP-N-acetylmuramate dehydrogenase: Cwoe_3316. Alternatively: UDP-N-acetylmuramate + NADP+ <=> UDP-N-acetyl-3-(1-carboxyvinyl)-D-glucosamine + NADPH + H+ (R03192, EC 1.3.1.98). Catalysed by UDP-N-acetylmuramate dehydrogenase: Cwoe_3316.

## Tryptophan biosynthesis, chorismate => tryptophan (module M00023, complete in this genome)
(1) Chorismate <=> Anthranilate. Chorismate + Ammonia <=> Anthranilate + Pyruvate + H2O (R00985, EC 4.1.3.27). Catalysed by anthranilate synthase component I: Cwoe_2853; anthranilate synthase component II: Cwoe_2854. Alternatively: Chorismate + L-Glutamine <=> Anthranilate + Pyruvate + L-Glutamate (R00986, EC 4.1.3.27). Catalysed by anthranilate synthase component I: Cwoe_2853; anthranilate synthase component II: Cwoe_2854.
(2) Anthranilate <=> N-(5-Phospho-D-ribosyl)anthranilate. N-(5-Phospho-D-ribosyl)anthranilate + Diphosphate <=> Anthranilate + 5-Phospho-alpha-D-ribose 1-diphosphate (R01073, EC 2.4.2.18). Catalysed by anthranilate phosphoribosyltransferase: Cwoe_2855.
(3) N-(5-Phospho-D-ribosyl)anthranilate <=> 1-(2-Carboxyphenylamino)-1-deoxy-D-ribulose 5-phosphate (R03509, EC 5.3.1.24). Catalysed by phosphoribosylanthranilate isomerase: Cwoe_2858; phosphoribosyl isomerase A: Cwoe_3528.
(4) 1-(2-Carboxyphenylamino)-1-deoxy-D-ribulose 5-phosphate <=> Indoleglycerol phosphate. 1-(2-Carboxyphenylamino)-1-deoxy-D-ribulose 5-phosphate <=> Indoleglycerol phosphate + CO2 + H2O (R03508, EC 4.1.1.48). Catalysed by indole-3-glycerol phosphate synthase: Cwoe_2856.
(5) Indoleglycerol phosphate <=> L-Tryptophan. L-Serine + Indoleglycerol phosphate <=> L-Tryptophan + D-Glyceraldehyde 3-phosphate + H2O (R02722, EC 4.2.1.20). Catalysed by tryptophan synthase alpha chain: Cwoe_2860; tryptophan synthase beta chain: Cwoe_2859; tryptophan synthase beta chain: Cwoe_1139.

## Ornithine biosynthesis, glutamate => ornithine (module M00028, complete in this genome)
(1) L-Glutamate <=> N-Acetyl-L-glutamate. Acetyl-CoA + L-Glutamate <=> CoA + N-Acetyl-L-glutamate (R00259, EC 2.3.1.1). Catalysed by glutamate N-acetyltransferase / amino-acid N-acetyltransferase: Cwoe_3614.
(2) N-Acetyl-L-glutamate <=> N-Acetyl-L-glutamate 5-phosphate. ATP + N-Acetyl-L-glutamate <=> ADP + N-Acetyl-L-glutamate 5-phosphate (R02649, EC 2.7.2.8). Catalysed by acetylglutamate kinase: Cwoe_3613.
